AGORA2 Clostridium botulinum Bf: Propanoate metabolism
Organism: Clostridium botulinum Bf
8 reactions and 10 genes.

reaction | equation | compartment | EC | gene rule | PMID
2-Hydroxybutyrate:NAD+ Oxidoreductase | 2-Hydroxybutyrate + NAD+ <=> 2-Oxobutanoate + H+ + NADH | cytosol | 1.1.1.27 | g.1519.peg.671 | -
2-Oxobutanoate formate lyase | 2-Oxobutanoate + CoA => Formate + Propanoyl-CoA | cytosol | 2.3.1.54 | g.1519.peg.1685 or g.1519.peg.1165 or g.1519.peg.1693 | -
Phosphate acetyltransferase | phosphate + Propanoyl-CoA => CoA + Propanoyl phosphate | cytosol | 2.3.1.8 | g.1519.peg.2942 | -
Propionate kinase | ADP + Propanoyl phosphate <=> ATP + Propionate | cytosol | 2.7.2.1 | g.1519.peg.2577 | -
S 2 Methyl 3 oxopropanoyl CoA pyruvate carboxyltransferase | (S)-methylmalonyl-CoA(5-) + Pyruvate <=> Oxaloacetate + Propanoyl-CoA | cytosol | - | g.1519.peg.1757 | -
Malonyl CoA pyruvate carboxytransferase | Malonyl-CoA + Pyruvate <=> Acetyl-CoA + Oxaloacetate | cytosol | - | g.1519.peg.1757 | -
Acetoacetyl Coenzyme A:Acetate Coa-Transferase | Acetoacetate + ATP + CoA => Acetoacetyl-CoA + AMP + Diphosphate | cytosol | 6.2.1.16 | g.1519.peg.736 or g.1519.peg.1401 | -
3-Oxopropanoate:NADP+ oxidoreductase (decarboxylating, CoA-acetylating) | CoA + 3-oxopropanoate + NADP+ <=> H+ + Malonyl-CoA + NADPH | cytosol | - | g.1519.peg.1765 | -